GCA_003315195.1 (dienerlab/2026_strain_course): staphyloferrin A biosynthesis
Organism: an organism or community that the file does not name
5 reactions and 4 genes.

reaction | equation | compartment | EC | gene rule | PMID
rxn00417_c0: glutamine racemase | L-Glutamine <-> D-Glutamine | cytosol | 5.1.1.10, 5.1.1.1 | QNRV01000008_1_47 or QNRV01000009_1_59 or QNRV01000010_1_5 or QNRV01000026_1_14 | -
rxn00425_c0: serine racemase | L-Serine <-> D-Serine | cytosol | 5.1.1.10, 5.1.1.1 | QNRV01000008_1_47 or QNRV01000009_1_59 or QNRV01000010_1_5 or QNRV01000026_1_14 | -
rxn00472_c0: ornithine racemase | Ornithine <-> D-Ornithine | cytosol | 5.1.1.10, 5.1.1.1 | QNRV01000008_1_47 or QNRV01000009_1_59 or QNRV01000010_1_5 or QNRV01000026_1_14 | -
rxn00652_c0: 2-Amino-3-mercaptopropionic acid racemase | L-Cysteine <-> D-Cysteine | cytosol | 5.1.1.10, 5.1.1.1 | QNRV01000008_1_47 or QNRV01000009_1_59 or QNRV01000010_1_5 or QNRV01000026_1_14 | -
rxn05955_c0: amino-acid racemase | L-Amino acid <-> D-Amino acid | cytosol | 5.1.1.10, 5.1.1.1 | QNRV01000008_1_47 or QNRV01000009_1_59 or QNRV01000010_1_5 or QNRV01000026_1_14 | -